A KEGG organism pathway
Organism: Klebsiella pneumoniae 34618 (Prokaryotes > Bacteria > Enterobacteria > Klebsiella)
The steps and any description are KEGG's general ones. This genome's genes are matched to them by orthology.

[Interactions and regulation (reference wiring, genes placed by orthology)]
  Sulfate/Thiosulfate is linked to the complex of LI86_07195 [cysA] + cysW + LI86_07185 [cysU] + LI86_07180 [cysP] (relation type not given).
  Orthophosphate is linked to the complex of LI86_26665 [pstB] + pstA + pstC + LI86_26650 [pstS] (relation type not given).
  Nitrate/Nitrite/Cyanate is linked to the complex of LI86_10215 [nrtC] + LI86_10210 [nrtB] + LI86_10205 [nrtA] (relation type not given).
  L-Lysine/L-Arginine/L-Ornithine is linked to the complex of LI86_07570 [argT]/LI86_19565 [argT] + LI86_07580 [hisQ] + LI86_07585 [hisM] + LI86_07590 [hisP] (relation type not given).
  L-Glutamine is linked to the complex of glnQ + glnP + glnH (relation type not given).
  Orthophosphoric monoester is linked to the complex of LI86_26920 [phnC]/LI86_21180 [phnC] + LI86_26930 [phnE]/LI86_21190 [phnE]/LI86_21195 [phnE] + LI86_26925 [phnD]/LI86_21185 [phnD] (relation type not given).
  L-Histidine is linked to the complex of LI86_07590 [hisP] + LI86_07580 [hisQ] + LI86_07585 [hisM] + LI86_07575 [hisJ] (relation type not given).
  Lipopolysaccharide is linked to the complex of LI86_08635 [wzt] + LI86_08630 [wzm] (relation type not given).
  Taurine is linked to the complex of tauB + LI86_21050 [tauC] + tauA (relation type not given).
  Alkanesulfonate is linked to the complex of ssuB/LI86_10850 [ssuB] + ssuC/LI86_10845 [ssuC] + LI86_05380 [ssuA] group (LI86_05380 [ssuA], LI86_17190 [ssuA], LI86_10835 [ssuA], LI86_10840 [ssuA]) (relation type not given).
  4-Amino-5-hydroxymethyl-2-methylpyrimidine/N-Formyl-4-amino-5-aminomethyl-2-methylpyrimidine is linked to the complex of LI86_12415 [thiZ] + LI86_12410 [thiX] + LI86_12405 [thiY] (relation type not given).
  L-Arginine is linked to the complex of LI86_17560 [artP] + LI86_17570 [artQ] + artM + LI86_17565 [artI] + LI86_17580 [artJ]/LI86_24350 [artJ] (relation type not given).
  L-Glutamate/L-Aspartate is linked to the complex of artP + LI86_18690 [gltJ] + LI86_18695 [gltK] + LI86_18685 [gltI] (relation type not given).
  Spermidine/Putrescine is linked to the complex of potA + potB + potC + potD (relation type not given).
  Thiamine is linked to the complex of thiQ + thiP + tbpA (relation type not given).
  Fe3+ is linked to the complex of LI86_11960 [afuC]/LI86_10960 [afuC] + LI86_11970 [afuB]/LI86_10955 [afuB] + LI86_11965 [afuA]/LI86_10950 [afuA] (relation type not given).
  Molybdate is linked to the complex of LI86_18235 [modF] + modC + modB + modA/LI86_10745 [modA]/LI86_09900 [modA] (relation type not given).
  L-Cystine is linked to the complex of LI86_09170 [tcyC] + LI86_09165 [tcyB] + LI86_09155 [tcyA] (relation type not given).
  Lipoprotein is linked to the complex of lolD + LI86_16480 [lolC_E_F]/LI86_16490 [lolC_E_F] (relation type not given).
  Putrescine is linked to the complex of LI86_17605 [potI] + potG + LI86_17620 [potF] + LI86_17610 [potH] (relation type not given).
  2-Aminoethylphosphonate is linked to the complex of LI86_00235 [phnT] + LI86_00230 [phnS] + LI86_00240 [phnU] (relation type not given).
  Lipopolysaccharide is linked to the complex of LI86_02665 [lptB] + LI86_23770 [lptG] + LI86_23775 [lptF] (relation type not given).
  Heme is linked to the complex of LI86_10990 [ccmA] + LI86_10995 [ccmB] + LI86_11000 [ccmC] (relation type not given).
  Maltose/Maltodextrin is linked to the complex of LI86_20475 [malK]/LI86_25130 [malK] + malG + malF + malE (relation type not given).
  Betaine/Choline/L-Proline is linked to the complex of LI86_06075 [proV] + LI86_06070 [proW] + proX (relation type not given).
  Betaine/Choline/L-Proline is linked to the complex of LI86_08265 [opuA] + LI86_08260 [opuBD]/LI86_08270 [opuBD] + LI86_08255 [opuC] (relation type not given).
  Galactose oligosaccharide/Cyclomaltodextrin/Maltodextrin is linked to the complex of LI86_20475 [malK]/LI86_25130 [malK] + LI86_20455 [ganQ] + LI86_20460 [ganP] + LI86_20465 [cycB] (relation type not given).
  L-Valine/L-Leucine/L-Isoleucine is linked to the complex of livF/LI86_21120 [livF]/LI86_09870 [livF] + livG/LI86_09865 [livG] + livM/LI86_21110 [livM]/LI86_09860 [livM] + LI86_09855 [livH]/LI86_01515 [livH]/LI86_21105 [livH] + LI86_09850 [livK] group (LI86_09850 [livK], LI86_01490 [livK], LI86_01510 [livK], LI86_21100 [livK]) (relation type not given).
  Mannitol/D-Sorbitol is linked to LI86_20475 [malK]/LI86_25130 [malK] (relation type not given).
  D-Methionine is linked to the complex of metN/LI86_14430 [metN]/LI86_05355 [metN] + LI86_13240 [metI] group (LI86_13240 [metI], LI86_14425 [metI], LI86_21625 [metI], LI86_05360 [metI]) + metQ group (metQ, LI86_13230 [metQ], LI86_14435 [metQ], LI86_00410 [metQ], LI86_05365 [metQ]) (relation type not given).
  Urea is linked to the complex of LI86_13450 [urtE]/LI86_18075 [urtE] + LI86_13455 [urtD] + LI86_13460 [urtC] + LI86_13465 [urtB] + LI86_13470 [urtA] (relation type not given).
  Pectate/D-Galacturonate is linked to the complex of LI86_04835 [togA] + LI86_04840 [togN] + LI86_04845 [togM] + LI86_04830 [togB] (relation type not given).
  Oligopeptide is linked to the complex of LI86_10375 [oppF] + oppD + LI86_10365 [oppC] + oppB + LI86_17045 [oppA]/LI86_10355 [oppA]/LI86_15025 [oppA] (relation type not given).
  Dipeptide/Heme/5-Aminolevulinate is linked to the complex of dppF + dppD + LI86_01100 [dppC] + LI86_01095 [dppB] + LI86_01090 [dppA]/LI86_11805 [dppA] (relation type not given).
  alpha,alpha-Trehalose/Maltose is linked to LI86_20475 [malK]/LI86_25130 [malK] (relation type not given).
  Glutathione is linked to the complex of LI86_17755 [gsiA] + LI86_17740 [gsiD] + LI86_17745 [gsiC] + LI86_17750 [gsiB] (relation type not given).
  Nickel(2+) is linked to the complex of nikE + nikD + nikC + LI86_01350 [nikB] + LI86_01355 [nikA] (relation type not given).
  Fe(III)dicitrate is linked to the complex of fecB + fecC + LI86_27765 [fecE] + fecD (relation type not given).
  Phospholipid is linked to the complex of LI86_02695 [mlaF] + LI86_02700 [mlaE] + LI86_02710 [mlaC] + LI86_02705 [mlaD] + LI86_02715 [mlaB] (relation type not given).
  Vitamin B12 is linked to the complex of LI86_10515 [btuD] + LI86_10500 [btuC] + LI86_21820 [btuF] (relation type not given).
  Coelichelin/Fe-enterobactin is linked to the complex of LI86_19055 [fepB] + LI86_19065 [fepD] + LI86_19075 [fepC] + LI86_19070 [fepG] (relation type not given).
  Fe(III)hydroxamate is linked to the complex of LI86_21850 [fhuD] + LI86_21845 [fhuB] + LI86_21855 [fhuC] (relation type not given).
  Zinc cation is linked to the complex of znuC + znuB + znuA (relation type not given).
  Fe2+/Manganese is linked to the complex of LI86_05700 [sitB] + LI86_05690 [sitD] + LI86_05695 [sitC] + LI86_05705 [sitA] (relation type not given).
  L-Arabinose is linked to the complex of araG + araH + LI86_09275 [araF] (relation type not given).
  Methyl beta-D-galactoside is linked to the complex of LI86_08160 [mglA] + mglC + LI86_08155 [mglB] (relation type not given).
  D-Xylose is linked to the complex of LI86_00915 [xylG] + LI86_00910 [xylH] + xylF (relation type not given).
  AI-2/D-Ribose/D-Xylose is linked to the complex of LI86_12815 [rbsA] group (LI86_12815 [rbsA], LI86_24765 [rbsA], LI86_26530 [rbsA], LI86_18900 [rbsA]) + rbsC group (rbsC, LI86_24770 [rbsC], LI86_18905 [rbsC], LI86_18910 [rbsC], LI86_12810 [rbsC]) + LI86_24775 [rbsB] group (LI86_24775 [rbsB], LI86_18895 [rbsB], LI86_26520 [rbsB], LI86_12830 [rbsB]) (relation type not given).
  D-Galactofuranose is linked to the complex of LI86_24050 [ytfQ] + LI86_24040 [ytfR] + LI86_24030 [ytfT]/LI86_24035 [ytfT] (relation type not given).
  Cobalt ion is linked to the complex of LI86_05205 [cbiQ] + LI86_05195 [cbiM] + cbiO + LI86_05200 [cbiN] (relation type not given).
  Nickel is linked to the complex of LI86_05205 [cbiQ] + LI86_05195 [cbiM] + cbiO (relation type not given).
  D-Rhamnose is linked to the complex of LI86_26245 [rhaT] + LI86_26255 [rhaQ] + LI86_26250 [rhaP] + LI86_26240 [rhaS] (relation type not given).
  Erythritol is linked to the complex of LI86_19135 [eryE] + LI86_19140 [eryF] + LI86_19125 [eryG] (relation type not given).
  AI-2 is linked to the complex of LI86_03215 [lsrA] + LI86_03225 [lsrD] + LI86_03220 [lsrC] + LI86_03230 [lsrB] (relation type not given).
  sn-Glycerol 3-phosphate is linked to the complex of ugpC/LI86_23695 [ugpC] + LI86_01555 [ugpE]/LI86_23685 [ugpE] + LI86_01550 [ugpA]/LI86_23680 [ugpA] + LI86_01545 [ugpB]/LI86_23700 [ugpB] (relation type not given).
  myo-Inositol is linked to the complex of LI86_19675 [inositol transport system ATP-binding protein] + LI86_19670 [inositol transport system permease protein] + LI86_10090 [inositol transport system substrate-binding protein]/LI86_19680 [inositol transport system substrate-binding protein] (relation type not given).

[Genes]
  LI86_07180: thiosulfate transporter subunit [K02048]
  LI86_00525: sulfate transporter subunit [K23163]
  LI86_07185: sulfate/thiosulfate transporter subunit [K02046]
  cysW (LI86_07190): sulfate/thiosulfate transporter permease subunit [K02047]
  LI86_07195: sulfate/thiosulfate transporter subunit [K02045; EC 7.3.2.3]
  LI86_10205: NrtA [K15576]
  LI86_10210: nitrate ABC transporter permease [K15577]
  LI86_10215: nitrate ABC transporter ATP-binding protein [K15578; EC 7.3.2.4]
  tauA (LI86_21060): taurine ABC transporter substrate-binding protein [K15551]
  LI86_21050: taurine transporter subunit [K15552]
  tauB (LI86_21055): taurine transporter ATP-binding subunit [K10831; EC 7.6.2.7]
  LI86_05380: ABC transporter [K15553]
  LI86_17190: alkanesulfonate transporter substrate-binding subunit [K15553]
  LI86_10835: sulfonate ABC transporter substrate-binding protein [K15553]
  LI86_10840: ABC transporter substrate-binding protein [K15553]
  ssuC (LI86_17200): alkanesulfonate transporter permease subunit [K15554]
  LI86_10845: sulfonate ABC transporter permease [K15554]
  ssuB (LI86_17205): aliphatic sulfonates transport ATP-binding subunit [K15555; EC 7.6.2.14]
  LI86_10850: ABC transporter [K15555; EC 7.6.2.14]
  LI86_12405: thiamine biosynthesis protein [K15598]
  LI86_12410: ABC transporter permease [K15599]
  LI86_12415: ABC transporter ATPase [K15600]
  modA (LI86_18220): molybdate transporter [K02020]
  LI86_10745: molybdate ABC transporter substrate-binding protein [K02020]
  LI86_09900: molybdenum ABC transporter substrate-binding protein [K02020]
  modB (LI86_18215): molybdate ABC transporter permease [K02018]
  modC (LI86_18210): molybdate transporter ATP-binding protein [K02017; EC 7.3.2.5]
  LI86_18235: molybdenum ABC transporter ATP-binding protein [K05776]
  LI86_11965: ABC transporter substrate-binding protein [K02012]
  LI86_10950: iron ABC transporter substrate-binding protein [K02012]
  LI86_11970: ABC transporter permease [K02011]
  LI86_10955: spermidine/putrescine ABC transporter permease [K02011]
  LI86_11960: ABC transporter substrate-binding protein [K02010; EC 7.2.2.7]
  LI86_10960: lipase [K02010; EC 7.2.2.7]
  tbpA (LI86_22415): thiamine ABC transporter substrate-binding protein [K02064]
  thiP (LI86_22420): thiamine ABC transporter permease [K02063]
  thiQ (LI86_22425): thiamine ABC transporter ATP-binding protein [K02062; EC 7.6.2.15]
  potD (LI86_16450): spermidine/putrescine ABC transporter substrate-binding protein [K11069]
  potC (LI86_16445): spermidine/putrescine ABC transporter permease [K11070]
  potB (LI86_16440): spermidine/putrescine ABC transporter permease [K11071]
  potA (LI86_16435): putrescine/spermidine ABC transporter ATPase [K11072; EC 7.6.2.11]
  LI86_17620: spermidine/putrescine ABC transporter substrate-binding protein [K11073]
  LI86_17605: spermidine/putrescine ABC transporter permease [K11074]
  LI86_17610: spermidine/putrescine ABC transporter permease [K11075]
  potG (LI86_17615): putrescine transporter ATP-binding subunit [K11076; EC 7.6.2.16]
  LI86_00230: 2-aminoethylphosphonate ABC transporter substrate-binding protein [K11081]
  LI86_00240: 2-aminoethylphosphonate transport system permease PhnU [K11083]
  LI86_00235: phosphonate ABC transporter ATP-binding protein [K11084]
  proX (LI86_06065): glycine/betaine ABC transporter substrate-binding protein [K02002]
  LI86_06070: glycine/betaine ABC transporter permease [K02001]
  LI86_06075: glycine/betaine ABC transporter ATP-binding protein [K02000; EC 7.6.2.9]
  LI86_08255: osmoprotectant uptake system substrate-binding protein [K05845]
  LI86_08260: osmoprotectant uptake system permease [K05846]
  LI86_08270: osmoprotectant uptake system permease [K05846]
  LI86_08265: ATP-binding protein [K05847; EC 7.6.2.9]
  malE (LI86_25135): sugar ABC transporter substrate-binding protein [K10108]
  malF (LI86_25140): maltose transporter membrane protein [K10109]
  malG (LI86_25145): maltose transporter permease [K10110]
  LI86_20475: sugar ABC transporter ATP-binding protein [K10111; EC 7.5.2.-]
  LI86_25130: maltose/maltodextrin transporter ATP-binding protein [K10111; EC 7.5.2.-]
  LI86_20465: cyclodextrin-binding protein [K15770]
  LI86_20460: arabinogalactan ABC transporter permease [K15771]
  LI86_20455: arabinogalactan oligomer transport system permease GanQ [K15772]
  LI86_04830: sugar ABC transporter substrate-binding protein [K10192]
  LI86_04845: sugar ABC transporter permease [K10193]
  LI86_04840: sugar ABC transporter permease [K10194]
  LI86_04835: sugar ABC transporter ATP-binding protein [K10195]
  LI86_02710: ABC transporter substrate-binding protein [K07323]
  LI86_02705: phospholipid ABC transporter substrate-binding protein [K02067]
  LI86_02700: ABC transporter permease [K02066]
  LI86_02715: phospholipid ABC transporter substrate-binding protein [K07122]
  LI86_02695: ABC transporter ATP-binding protein [K02065]
  LI86_24775: transcriptional regulator [K10439]
  LI86_18895: ABC transporter substrate-binding protein [K10439]
  LI86_26520: D-ribose transporter subunit RbsB [K10439]
  LI86_12830: sugar ABC transporter substrate-binding protein [K10439]
  LI86_24770: ribose ABC transporter permease [K10440]
  LI86_18905: membrane protein [K10440]
  LI86_18910: ABC transporter permease [K10440]
  rbsC (LI86_26525): ribose ABC transporter permease [K10440]
  LI86_12810: ABC transporter permease [K10440]
  LI86_12815: ABC transporter ATP-binding protein [K10441; EC 7.5.2.7]
  LI86_24765: D-ribose transporter ATP-binding protein [K10441; EC 7.5.2.7]
  LI86_26530: sugar ABC transporter ATP-binding protein [K10441; EC 7.5.2.7]
  LI86_18900: sugar ABC transporter ATPase [K10441; EC 7.5.2.7]
  LI86_26535: D-ribose pyranase [K06726; EC 5.4.99.62]
  LI86_09275: sugar ABC transporter substrate-binding protein [K10537]
  araH (LI86_09285): L-arabinose transporter permease [K10538]
  araG (LI86_09280): L-arabinose transporter ATP-binding protein [K10539; EC 7.5.2.12]
  LI86_24050: sugar ABC transporter substrate-binding protein [K23508]
  LI86_24030: ABC transporter permease [K23509]
  LI86_24035: sugar ABC transporter permease [K23509]
  LI86_24040: sugar ABC transporter ATP-binding protein [K10820; EC 7.5.2.9]
  LI86_08155: sugar ABC transporter substrate-binding protein [K10540]
  mglC (LI86_08165): beta-methylgalactoside transporter permease [K10541]
  LI86_08160: sugar ABC transporter ATP-binding protein [K10542; EC 7.5.2.11]
  xylF (LI86_00920): D-xylose transporter subunit XylF [K10543]
  LI86_00910: sugar ABC transporter permease [K10544]
  LI86_00915: xylose transporter [K10545; EC 7.5.2.10]
  LI86_26240: ABC transporter substrate-binding protein [K10559]
  LI86_26250: branched-chain amino acid ABC transporter permease [K10560]
  LI86_26255: branched-chain amino acid ABC transporter permease [K10561]
  LI86_26245: hypothetical protein [K10562; EC 7.5.2.-]
  LI86_19125: ABC transporter substrate-binding protein [K17202]
  LI86_19140: sugar ABC transporter permease [K17203]
  LI86_19135: sugar ABC transporter ATP-binding protein [K17204]
  LI86_10090: rhizopine-binding protein [K17213]
  LI86_19680: rhizopine-binding protein [K17213]
  LI86_19670: ABC transporter [K17214]
  LI86_19675: D-ribose transporter ATP-binding protein [K17215]
  LI86_01545: glycerol-3-phosphate ABC transporter substrate-binding protein [K05813]
  LI86_23700: ABC transporter substrate-binding protein [K05813]
  LI86_01550: glycerol-3-phosphate transporter permease [K05814]
  LI86_23680: sugar ABC transporter permease [K05814]
  LI86_01555: glycerol-3-phosphate transporter membrane protein [K05815]
  LI86_23685: ABC transporter permease [K05815]
  ugpC (LI86_01560): glycerol-3-phosphate transporter ATP-binding subunit [K05816; EC 7.6.2.10]
  LI86_23695: ABC transporter [K05816; EC 7.6.2.10]
  LI86_26650: phosphate ABC transporter substrate-binding protein [K02040]
  pstC (LI86_26655): phosphate transporter permease subunit PstC [K02037]
  pstA (LI86_26660): phosphate transporter permease subunit PtsA [K02038]
  LI86_26665: phosphate ABC transporter ATP-binding protein [K02036; EC 7.3.2.1]
  LI86_26925: phosphate ABC transporter substrate-binding protein [K02044]
  LI86_21185: phosphonate ABC transporter substrate-binding protein [K02044]
  LI86_26930: phosphate ABC transporter permease [K02042]
  LI86_21190: phosphonate ABC transporter permease [K02042]
  LI86_21195: phosphonate ABC transporter permease [K02042]
  LI86_26920: phosphonate ABC transporter ATP-binding protein [K02041; EC 7.3.2.2]
  LI86_21180: phosphonate ABC transporter ATP-binding protein [K02041; EC 7.3.2.2]
  LI86_07570: histidine ABC transporter substrate-binding protein HisJ [K10013]
  LI86_19565: ABC transporter substrate-binding protein [K10013]
  LI86_07585: amino acid ABC transporter permease [K10015]
  LI86_07580: amino acid ABC transporter permease [K10016]
  LI86_07590: amino acid transporter [K10017; EC 7.4.2.1]
  LI86_07575: histidine ABC transporter substrate-binding protein HisJ [K10014]
  glnH (LI86_17880): glutamine ABC transporter substrate-bindnig protein [K10036]
  glnP (LI86_17885): glutamine ABC transporter permease [K10037]
  glnQ (LI86_17890): glutamine ABC transporter ATP-binding protein [K10038; EC 7.4.2.1]
  LI86_17580: arginine ABC transporter substrate-binding protein [K09996]
  LI86_24350: arginine ABC transporter substrate-binding protein [K09996]
  LI86_17565: arginine ABC transporter substrate-binding protein [K09997]
  artM (LI86_17575): arginine transporter permease subunit ArtM [K09998]
  LI86_17570: arginine transporter permease subunit ArtQ [K09999]
  LI86_17560: arginine ABC transporter ATP-binding protein [K10000; EC 7.4.2.1]
  LI86_18685: amino acid transporter [K10001]
  LI86_18695: amino acid ABC transporter permease [K10002]
  LI86_18690: amino acid ABC transporter permease [K10003]
  artP (LI86_18700): arginine transporter ATP-binding subunit [K10004; EC 7.4.2.1]
  LI86_09155: cystine transporter subunit [K02424]
  LI86_09165: amino acid ABC transporter permease [K10009]
  LI86_09170: amino acid ABC transporter ATP-binding protein [K10010; EC 7.4.2.1]
  LI86_09850: amino acid ABC transporter substrate-binding protein [K01999]
  LI86_01490: leucine ABC transporter substrate-binding protein [K01999]
  LI86_01510: leucine ABC transporter substrate-binding protein [K01999]
  LI86_21100: branched-chain amino acid ABC transporter substrate-binding protein [K01999]
  LI86_09855: branched-chain amino acid transporter permease subunit LivH [K01997]
  LI86_01515: branched-chain amino acid transporter permease subunit LivH [K01997]
  LI86_21105: branched-chain amino acid ABC transporter permease [K01997]
  livM (LI86_01520): leucine/isoleucine/valine transporter permease subunit [K01998]
  LI86_21110: branched-chain amino acid ABC transporter permease [K01998]
  LI86_09860: branched-chain amino acid ABC transporter permease [K01998]
  LI86_09865: ABC transporter [K01995]
  livG (LI86_01525): leucine/isoleucine/valine transporter ATP-binding subunit [K01995]
  livG (LI86_21115): leucine/isoleucine/valine transporter ATP-binding subunit [K01995]
  livF (LI86_01530): leucine/isoleucine/valine transporter ATP-binding subunit [K01996]
  LI86_21120: amino acid ABC transporter ATPase [K01996]
  LI86_09870: ABC transporter ATP-binding protein [K01996]
  LI86_13230: metal ABC transporter substrate-binding protein [K02073]
  LI86_14435: methionine-binding protein [K02073]
  metQ (LI86_21630): DL-methionine transporter substrate-binding subunit [K02073]
  LI86_00410: membrane protein [K02073]
  metQ (LI86_10505): DL-methionine transporter substrate-binding subunit [K02073]
  LI86_05365: metal ABC transporter substrate-binding protein [K02073]
  LI86_13240: metal ABC transporter permease [K02072]
  LI86_14425: methionine ABC transporter permease [K02072]
  LI86_21625: DL-methionine transporter permease subunit [K02072]
  LI86_05360: ABC transporter permease [K02072]
  LI86_14430: methionine ABC transporter ATP-binding protein [K02071]
  metN (LI86_21620): DL-methionine transporter ATP-binding subunit [K02071]
  LI86_05355: methionine ABC transporter ATP-binding protein [K02071]
  LI86_13470: branched-chain amino acid ABC transporter substrate-binding protein [K11959]
  LI86_13465: urea ABC transporter permease [K11960]
  LI86_13460: amino acid ABC transporter permease [K11961]
  LI86_13455: urea ABC transporter ATP-binding protein [K11962]
  LI86_13450: urea ABC transporter ATP-binding protein [K11963]
  LI86_18075: branched-chain amino acid ABC transporter ATP-binding protein [K11963]
  LI86_17045: peptide ABC transporter substrate-binding protein [K15580]
  LI86_10355: peptide ABC transporter substrate-binding protein [K15580]
  LI86_15025: peptide ABC transporter substrate-binding protein [K15580]
  oppB (LI86_10360): oligopeptide transporter permease [K15581]
  LI86_10365: peptide ABC transporter permease [K15582]
  oppD (LI86_10370): oligopeptide transporter ATP-binding component [K15583]
  LI86_10375: peptide ABC transporter ATP-binding protein [K10823]
  LI86_01090: peptide ABC transporter substrate-binding protein [K12368]
  LI86_11805: peptide ABC transporter substrate-binding protein [K12368]
  LI86_01095: peptide transporter [K12369]
  LI86_01100: peptide transporter [K12370]
  dppD (LI86_01105): peptide ABC transporter ATP-binding protein [K12371]
  dppF (LI86_01110): peptide ABC transporter ATP-binding protein [K12372]
  LI86_15130: peptide ABC transporter substrate-binding protein [K19226]
  LI86_15135: peptide ABC transporter permease [K19227]
  LI86_15515: peptide ABC transporter permease [K19228]
  LI86_15520: peptide ABC transporter ATP-binding protein [K19229]
  LI86_15525: peptide ABC transporter ATP-binding protein [K19230]
  LI86_01355: nickel ABC transporter substrate-binding protein [K15584]
  LI86_01350: nickel transporter permease NikB [K15585]
  nikC (LI86_01345): nickel transporter permease NikC [K15586]
  nikD (LI86_01340): nickel ABC transporter ATP-binding protein [K15587; EC 7.2.2.11]
  nikE (LI86_01335): nickel ABC transporter ATP-binding protein [K10824; EC 7.2.2.11]
  LI86_17750: glutathione ABC transporter substrate-binding protein [K13889]
  LI86_17745: glutathione ABC transporter permease [K13890]
  LI86_17740: glutathione ABC transporter permease [K13891]
  LI86_17755: glutathione ABC transporter ATP-binding protein [K13892]
  LI86_08040: antibiotic ABC transporter substrate-binding protein [K13893]
  LI86_08035: microcin ABC transporter permease [K13894]
  LI86_08030: microcin ABC transporter permease [K13895]
  LI86_08025: microcin ABC transporter ATP-binding protein [K13896]
  fecB (LI86_27780): iron-dicitrate transporter substrate-binding subunit [K23181]
  fecD (LI86_27770): iron-dicitrate transporter subunit FecD [K23182]
  fecC (LI86_27775): iron-dicitrate transporter permease subunit [K23183]
  LI86_27765: iron ABC transporter [K23184; EC 7.2.2.18]
  LI86_19055: iron-enterobactin ABC transporter substrate-binding protein [K23185]
  LI86_19065: iron-enterobactin transporter membrane protein [K23186]
  LI86_19070: iron-enterobactin transporter permease [K23187]
  LI86_19075: iron-enterobactin transporter ATP-binding protein [K23188; EC 7.2.2.17, 7.2.2.-]
  LI86_21850: iron-hydroxamate transporter substrate-binding subunit [K23227]
  LI86_21845: iron ABC transporter [K23228]
  LI86_21855: iron-hydroxamate transporter ATP-binding subunit [K10829; EC 7.2.2.16]
  LI86_21820: vitamin B12-transporter protein BtuF [K06858]
  LI86_10500: Vitamin B12 import system permease BtuC [K06073]
  LI86_10515: vitamin B12-transporter ATPase [K06074; EC 7.6.2.8]
  znuA (LI86_09395): zinc ABC transporter substrate-binding protein [K09815]
  znuB (LI86_09385): high-affinity zinc transporter membrane component [K09816]
  znuC (LI86_09390): zinc ABC transporter ATPase [K09817; EC 7.2.2.20]
  LI86_05705: iron ABC transporter substrate-binding protein [K11604]
  LI86_05695: membrane protein [K11605]
  LI86_05690: iron ABC transporter permease [K11606]
  LI86_05700: manganese/iron transporter ATP-binding protein [K11607]
  LI86_05200: cobalamin biosynthesis protein CbiN [K02009]
  LI86_05195: cobalamin biosynthesis protein CbiM [K02007]
  LI86_05205: cobalamin biosynthesis protein CbiQ [K02008]
  cbiO (LI86_05210): cobalt transporter ATP-binding subunit [K02006]
  LI86_03230: autoinducer 2-binding protein lsrB [K10555]
  LI86_03220: ABC transporter permease [K10556]
  LI86_03225: autoinducer 2 import system permease LsrD [K10557]
  LI86_03215: ABC transporter ATP-binding protein [K10558]
  LI86_08630: ABC transporter permease [K09690]
  LI86_08635: sugar ABC transporter ATP-binding protein [K09691; EC 7.5.2.14]
  LI86_16480: outer membrane-specific lipoprotein transporter subunit LolE [K09808]
  LI86_16490: outer membrane-specific lipoprotein transporter subunit LolC [K09808]
  lolD (LI86_16485): lipoprotein ABC transporter ATP-binding protein [K09810; EC 7.6.2.-]
  LI86_11005: cell shape determination protein CcmD [K02196]
  LI86_11000: heme ABC transporter permease [K02195]
  LI86_10995: heme ABC transporter permease [K02194]
  LI86_10990: cytochrome C biogenesis protein CcmA [K02193; EC 7.6.2.5]
  LI86_23775: lipopolysaccharide ABC transporter permease [K07091]
  LI86_23770: lipopolysaccharide ABC transporter permease [K11720]
  LI86_02665: sugar ABC transporter ATP-binding protein [K06861; EC 7.5.2.5]
  ftsX (LI86_01465): cell division protein FtsX [K09811]
  LI86_01460: cell division protein FtsE [K09812]
  LI86_17330: lipid transporter ATP-binding/permease [K11085; EC 7.5.2.6]
  LI86_20550: multidrug ABC transporter ATP-binding protein [K18889]
  LI86_20545: multidrug ABC transporter ATP-binding protein [K18890]
  LI86_24485: colicin V synthesis protein [K13409]
  LI86_17455: amino acid ABC transporter permease [K16012]
  LI86_17450: amino acid ABC transporter permease [K16013]
  LI86_17485: macrolide transporter [K05685; EC 7.6.2.-]
  LI86_07930: multidrug transporter membrane component/ATP-binding component [K06159]

The pathway described above: ABC transporters - Klebsiella pneumoniae 34618
KEGG pathway kpnu02010
Class: Environmental Information Processing > Membrane transport
